D-galacturonate degradation I in an organism or community that the file does not name
Subsystem of filtered-Reactions.tbl (DriesClose/Validation-PaRMMoSaHN), a genome-scale metabolic model of an organism or community that the file does not name. It holds 6 reactions and 2 genes.

- Glucuronate ⇌ D-Fructuronate in the cytosol. D-glucuronate aldose-ketose-isomerase (EC 5.3.1.12), encoded by KDHFCO_04510.
- beta-D-Glucuronic acid ⇌ D-Fructuronate in the cytosol. D-glucuronate aldose-ketose-isomerase (EC 5.3.1.12), encoded by KDHFCO_04510.
- ATP + 2-keto-3-deoxygluconate → H+ + ADP + 2-Keto-3-deoxy-6-phosphogluconate in the cytosol. ATP:2-dehydro-3-deoxy-D-gluconate 6-phosphotransferase (EC 2.7.1.178, 2.7.1.45), encoded by KDHFCO_04515.
- D-Galacturonate ⇌ D-Tagaturonate in the cytosol. D-Galacturonate aldose-ketose-isomerase (EC 5.3.1.12), encoded by KDHFCO_04510.
- galacturonate ⇌ D-Tagaturonate in the cytosol. D-Galacturonate aldose-ketose-isomerase (EC 5.3.1.12), encoded by KDHFCO_04510.
- ATP + 2-keto-3-deoxygluconate → H+ + ADP + 2-Dehydro-3-deoxy-D-galactonate 6-phosphate in the cytosol. ATP:2-dehydro-3-deoxy-D-gluconate 6-phosphotransferase (EC 2.7.1.178, 2.7.1.45), encoded by KDHFCO_04515.

Genes: KDHFCO_04510, KDHFCO_04515